Transport of unknown mechanism in Clostridioides difficile 630
Subsystem of OptFlux repository model iMLTC806cdf, a genome-scale metabolic model of Clostridioides difficile 630. It holds 34 reactions.

1. (R)-mevalonate transport (Trans_mevR)
   (R)-mevalonate [extracellular] <-> (R)-mevalonate [cytosol]

2. D-xylose import (Trans_xyld)
   D-xylose [extracellular] -> D-xylose [cytosol]

3. Isobutyric acid transport (Trans_isobuta)
   isobutyric acid [cytosol] -> isobutyric acid [extracellular]

4. Ferrous iron transport (Trans_fe)
   Fe2+ [extracellular] -> Fe2+ [cytosol]

5. Isovalerate transport (Trans_ival)
   Isovalerate [cytosol] -> Isovalerate [extracellular]

6. (4S)-4,5-dihydroxypentan-2,3-dione transporter (Trans_4s45dhp23do)
   (4S)-4,5-dihydroxypentan-2,3-dione [cytosol] -> (4S)-4,5-dihydroxypentan-2,3-dione [extracellular]

7. H+ Transport (Trans_h)
   H+ [extracellular] <-> H+ [cytosol]

8. 2,3-dihydroxybenzoate Transporter (Trans_23dhbz)
   2,3-dihydroxybenzoate [cytosol] -> 2,3-dihydroxybenzoate [extracellular]

9. Hydroxylamine transporter (Trans_hoam)
   Hydroxylamine [extracellular] -> Hydroxylamine [cytosol]

10. Esculin transport (Trans_escul)
   esculin [extracellular] -> esculin [cytosol]

11. 2,3-diaminopropanoate transporter (Trans_23diap)
   2,3-diaminopropanoate [extracellular] -> 2,3-diaminopropanoate [cytosol]

12. Pyridoxine Transport (Trans_pyin)
   pyridoxine [extracellular] <-> pyridoxine [cytosol]

13. Esculetin transport (Trans_escut)
   esculetin [cytosol] -> esculetin [extracellular]

14. (2-aminoethyl)phosphonate transporter (Trans_2aepat)
   (2-aminoethyl)phosphonate [extracellular] -> (2-aminoethyl)phosphonate [cytosol]

15. Biotin transport (Trans_bio)
   biotin [extracellular] -> biotin [cytosol]

16. (R)-pantothenate transport (Trans_pntoR)
   (R)-pantothenate [extracellular] <-> (R)-pantothenate [cytosol]

17. CDP-glycerol:poly(glycerophosphate) glycerophosphotransferase (Trans_cdpg)
   CDP-glycerol [extracellular] -> CDP-glycerol [cytosol]

18. isobutanol transport (Trans_ibtol)
   isobutanol [cytosol] -> isobutanol [extracellular]

19. cobalt transporter (Trans_cobalt2)
   Co2+ [extracellular] -> Co2+ [cytosol]

20. glycerol transport (Trans_glyo)
   glycerol [extracellular] <-> glycerol [cytosol]

21. 2-Methylbutyric acid transport (Trans_2mbut)
   2-Methylbutyric acid [cytosol] -> 2-Methylbutyric acid [extracellular]

22. Acetamide transport (Trans_actid)
   Acetamide [cytosol] -> Acetamide [extracellular]

23. nicotinate transporter (Trans_nac)
   nicotinate [extracellular] -> nicotinate [cytosol]

24. ethanolamine transporter (Trans_etoa)
   ethanolamine [extracellular] -> ethanolamine [cytosol]

25. 5-aminopentanoate transport (Trans_5apn)
   5-aminopentanoate [cytosol] -> 5-aminopentanoate [extracellular]

26. dethiobiotin transport (Trans_dethio)
   dethiobiotin [extracellular] -> dethiobiotin [cytosol]

27. thiamin transport (Trans_thm)
   thiamin [extracellular] <-> thiamin [cytosol]

28. p-Aminobenzoic acid transport (Trans_4abz)
   4-aminobenzoate [extracellular] -> 4-aminobenzoate [cytosol]

29. 4-methylphenol (Trans_4mpo)
   4-methylphenol [cytosol] -> 4-methylphenol [extracellular]

30. phosphate passive transporter (Trans_pi3)
   phosphate [extracellular] <-> phosphate [cytosol]

31. Isocaproate transport (Trans_isocap)
   Isocaproate [cytosol] -> Isocaproate [extracellular]

32. ammonia transport (Trans_nh)
   ammonia [extracellular] <-> ammonia [cytosol]

33. nicotinamide transport (Trans_ncam)
   nicotinamide [extracellular] -> nicotinamide [cytosol]

34. trimethylamine transport (Trans_tmam)
   trimethylamine [extracellular] <-> trimethylamine [cytosol]